One subsystem of Path2Models BMID000000141579, a genome-scale metabolic model of Pseudomonas entomophila (strain L48): 36 reactions and 50 genes.
The model assigns no subsystems; reactions are grouped by the KEGG pathway of their KEGG reaction, so a group may be only a fragment of its pathway. Arrows are two-way because the pipeline did not curate directions.

1. succinyl-CoA:acetoacetate CoA-transferase, EC 2.8.3.5
   acetoacetate + succinyl-CoA(5-) <=> acetoacetyl-CoA(4-) + succinate(2-)  (intracellular)
   Genes: PSEEN_RS11460 or PSEEN_RS11465
   KEGG R00410

2. Acetyl-CoA:acetyl-CoA C-acetyltransferase, EC 2.3.1.16, 2.3.1.9
   CoA + acetoacetyl-CoA(4-) <=> 2 acetyl-CoA(4-)  (intracellular)
   Genes: PSEEN_RS03100 or PSEEN_RS11810 or pcaF or PSEEN_RS14775 or PSEEN_RS16405 or PSEEN_RS21450
   KEGG R00238

3. (S)-3-hydroxy-3-methylglutaryl-CoA acetoacetate-lyase (acetyl-CoA-forming), EC 4.1.3.4
   acetoacetate + acetyl-CoA(4-) <=> (3S)-3-hydroxy-3-methylglutaryl-CoA(5-)  (intracellular)
   Genes: PSEEN_RS13815 or MetaCyc_GJB8_2830_MONOMER
   KEGG R01360

4. (S)-3-Hydroxy-3-methylglutaryl-CoA hydro-lyase (trans-3-methylglutaconyl-CoA-forming), EC 4.2.1.18
   H2O + 3-methylglutaconyl-CoA <=> (3S)-3-hydroxy-3-methylglutaryl-CoA(5-)  (intracellular)
   Genes: PSEEN_RS15660 or MetaCyc_GJB8_3211_MONOMER
   KEGG R02085

5. acetyl-CoA:propanoyl-CoA 2-C-acetyltransferase, EC 2.3.1.16, 2.3.1.9
   CoA + 2-methylacetoacetyl-CoA(4-) <=> acetyl-CoA(4-) + propionyl-CoA(4-)  (intracellular)
   Genes: fadA
   KEGG R00927

6. (S)-Methylmalonate semialdehyde:NAD+ oxidoreductase (CoA-propanoylating), EC 1.2.1.27
   CoA + NAD(+) + (S)-methylmalonate semialdehyde <=> NADH(2-) + CO(2) + propionyl-CoA(4-)  (intracellular)
   Genes: PSEEN_RS03180 or PSEEN_RS03245
   KEGG R00935

7. R07603, EC 1.2.4.4
   2 H(+) + (S)-3-methyl-2-oxovalerate + Thiamine diphosphate <=> CO(2) + 2-Methyl-1-hydroxybutyl-TPP  (intracellular)
   Genes: PSEEN_RS17780 or PSEEN_RS17785 or lpdA or PSEEN_RS17790 or lpdA or lpdA
   KEGG R07603

8. R07604, EC 1.2.4.4
   H(+) + [Dihydrolipoyllysine-residue (2-methylpropanoyl)transferase] S-(2-methylbutanoyl)dihydrolipoyllysine + Thiamine diphosphate <=> 2-Methyl-1-hydroxybutyl-TPP + Enzyme N6-(lipoyl)lysine  (intracellular)
   Genes: PSEEN_RS17780 or PSEEN_RS17785 or lpdA or PSEEN_RS17790 or lpdA or lpdA
   KEGG R07604

9. enzyme N6-(dihydrolipoyl)lysine:NAD+ oxidoreductase, EC 1.8.1.4
   H(+) + NADH(2-) + Enzyme N6-(lipoyl)lysine <=> dihydrolipoylprotein + NAD(+)  (intracellular)
   Genes: lpdA or lpdA or lpdA or odhB or PSEEN_RS16825 or PSEEN_RS17780 or PSEEN_RS17785 or PSEEN_RS17790 or mdeB or aceE or aceF
   KEGG R07618

10. (S)-2-methylbutanoyl-CoA:enzyme N6-(dihydrolipoyl)lysine S-(2-methylbutanoyl)transferase, EC 2.3.1.168
   dihydrolipoylprotein + 2-methylbutanoyl-CoA <=> CoA + [Dihydrolipoyllysine-residue (2-methylpropanoyl)transferase] S-(2-methylbutanoyl)dihydrolipoyllysine  (intracellular)
   Genes: PSEEN_RS17790 or lpdA or PSEEN_RS17780 or PSEEN_RS17785 or lpdA or lpdA
   KEGG R03174

11. 2-methylpropanoyl-CoA:enzyme N6-(dihydrolipoyl)lysine S-(2-methylpropanoyl)transferase, EC 2.3.1.168
   dihydrolipoylprotein + isobutyryl-CoA <=> CoA + [Dihydrolipoyllysine-residue (2-methylpropanoyl)transferase] S-(2-methylpropanoyl)dihydrolipoyllysine  (intracellular)
   Genes: PSEEN_RS17790
   KEGG R02662

12. R07600, EC 1.2.4.4
   H(+) + [Dihydrolipoyllysine-residue (2-methylpropanoyl)transferase] S-(2-methylpropanoyl)dihydrolipoyllysine + Thiamine diphosphate <=> 2-Methyl-1-hydroxypropyl-TPP + Enzyme N6-(lipoyl)lysine  (intracellular)
   Genes: PSEEN_RS17780 or PSEEN_RS17785
   KEGG R07600

13. R07599, EC 1.2.4.4
   2 H(+) + 3-methyl-2-oxobutanoate + Thiamine diphosphate <=> CO(2) + 2-Methyl-1-hydroxypropyl-TPP  (intracellular)
   Genes: PSEEN_RS17780 or PSEEN_RS17785
   KEGG R07599

14. R07601, EC 1.2.4.4
   2 H(+) + 4-methyl-2-oxopentanoate + Thiamine diphosphate <=> CO(2) + 3-Methyl-1-hydroxybutyl-TPP  (intracellular)
   Genes: PSEEN_RS17780 or PSEEN_RS17785
   KEGG R07601

15. R07602, EC 1.2.4.4
   H(+) + [Dihydrolipoyllysine-residue (2-methylpropanoyl)transferase] S-(3-methylbutanoyl)dihydrolipoyllysine + Thiamine diphosphate <=> 3-Methyl-1-hydroxybutyl-TPP + Enzyme N6-(lipoyl)lysine  (intracellular)
   Genes: PSEEN_RS17780 or PSEEN_RS17785
   KEGG R07602

16. 3-methylbutanoyl-CoA:enzyme N6-(dihydrolipoyl)lysine S-(3-methylbutanoyl)transferase, EC 2.3.1.168
   dihydrolipoylprotein + isovaleryl-CoA <=> CoA + [Dihydrolipoyllysine-residue (2-methylpropanoyl)transferase] S-(3-methylbutanoyl)dihydrolipoyllysine  (intracellular)
   Genes: PSEEN_RS17790
   KEGG R04097

17. (3R)-beta-leucine:NAD+ oxidoreductase(deaminating), EC 1.4.1.9
   H2O + (3R)-beta-leucine zwitterion + NAD(+) <=> H(+) + NADH(2-) + NH4(+) + 3-oxo-4-methylpentanoate  (intracellular)
   Genes: PSEEN_RS21310
   KEGG R03960

18. L-leucine:NAD+ oxidoreductase (deaminating), EC 1.4.1.9
   H(+) + NADH(2-) + NH4(+) + 4-methyl-2-oxopentanoate <=> L-leucine zwitterion + H2O + NAD(+)  (intracellular)
   Genes: PSEEN_RS21310 or PSEEN_RS09725 or MetaCyc_GJB8_4377_MONOMER
   KEGG R01088

19. L-Leucine:2-oxoglutarate aminotransferase, EC 2.6.1.42, 2.6.1.6, 2.6.1.67
   4-methyl-2-oxopentanoate + L-glutamate <=> L-leucine zwitterion + 2-oxoglutarate  (intracellular)
   Genes: PSEEN_RS09725 or PSEEN_RS21310 or MetaCyc_GJB8_1982_MONOMER
   KEGG R01090

20. L-Valine:2-oxoglutarate aminotransferase, EC 2.6.1.42, 2.6.1.6
   3-methyl-2-oxobutanoate + L-glutamate <=> L-valine zwitterion + 2-oxoglutarate  (intracellular)
   Genes: PSEEN_RS09725 or PSEEN_RS07345 or PSEEN_RS21310 or MetaCyc_GJB8_1982_MONOMER
   KEGG R01214

21. L-Isoleucine:2-oxoglutarate aminotransferase, EC 2.6.1.42, 2.6.1.67
   2-oxoglutarate + L-isoleucine zwitterion <=> (S)-3-methyl-2-oxovalerate + L-glutamate  (intracellular)
   Genes: PSEEN_RS09725 or PSEEN_RS21310 or MetaCyc_GJB8_1982_MONOMER
   KEGG R02199

22. L-Isoleucine:oxygen oxidoreductase (deaminating), EC 1.4.3.2
   H2O + L-isoleucine zwitterion + dioxygen <=> NH4(+) + hydrogen peroxide + (S)-3-methyl-2-oxovalerate  (intracellular)
   Genes: PSEEN_RS09725
   KEGG R02197

23. L-Valine:NAD+ oxidoreductase(deaminating), EC 1.4.1.23, 1.4.1.9
   H(+) + NADH(2-) + NH4(+) + 3-methyl-2-oxobutanoate <=> L-valine zwitterion + H2O + NAD(+)  (intracellular)
   Genes: PSEEN_RS21310 or PSEEN_RS07345 or PSEEN_RS09725
   KEGG R01434

24. 3-Hydroxy-2-methylpropanoate:NAD+ oxidoreductase, EC 1.1.1.31, 1.1.1.35
   3-hydroxy-2-isobutyrate + NAD(+) <=> H(+) + NADH(2-) + (S)-methylmalonate semialdehyde  (intracellular)
   Genes: fadB or mmsB or PSEEN_RS06020 or MetaCyc_GJB8_652_MONOMER or MetaCyc_GJB8_1215_MONOMER
   KEGG R05066

25. (S)-Methylmalonate semialdehyde:NAD+ oxidoreductase, EC 1.2.1.3
   H2O + NAD(+) + (S)-methylmalonate semialdehyde <=> 2 H(+) + NADH(2-) + methylmalonate(2-)  (intracellular)
   Genes: exaC or PSEEN_RS12005 or PSEEN_RS13685 or amaB
   KEGG R03869

26. (2S,3S)-3-hydroxy-2-methylbutanoyl-CoA:NAD+ oxidoreductase, EC 1.1.1.178, 1.1.1.35
   H(+) + NADH(2-) + 2-methylacetoacetyl-CoA(4-) <=> (2S,3S)-3-hydroxy-2-methylbutanoyl-CoA(4-) + NAD(+)  (intracellular)
   Genes: fadB
   KEGG R04203

27. (2S,3S)-3-Hydroxy-2-methylbutanoyl-CoA hydro-liase, EC 4.2.1.17
   H2O + 2-methylbut-2-enoyl-CoA <=> (2S,3S)-3-hydroxy-2-methylbutanoyl-CoA(4-)  (intracellular)
   Genes: PSEEN_RS07165 or PSEEN_RS10165 or paaF or PSEEN_RS16395 or fadB
   KEGG R04204

28. L-Alanine:3-oxopropanoate aminotransferase, EC 2.6.1.18
   L-alanine zwitterion + (S)-methylmalonate semialdehyde <=> (S)-3-aminoisobutyric acid zwitterion + pyruvate  (intracellular)
   Genes: aptA
   KEGG R04187

29. L-3-amino-isobutanoate:2-oxoglutarate aminotransferase, EC 2.6.1.22
   2-oxoglutarate + (S)-3-aminoisobutyric acid zwitterion <=> L-glutamate + (S)-methylmalonate semialdehyde  (intracellular)
   Genes: MetaCyc_GJB8_172_MONOMER
   KEGG R04188

30. 3-Methylcrotonoyl-CoA:carbon-dioxide ligase (ADP-forming), EC 6.4.1.4
   H(+) + ADP + phosphate + 3-methylglutaconyl-CoA <=> ATP + 3-methylbut-2-enoyl-CoA + bicarbonate  (intracellular)
   Genes: PSEEN_RS15655 or PSEEN_RS15665
   KEGG R04138

31. 3-Hydroxyisopentyl-CoA hydro-lyase, EC 4.2.1.17
   H2O + 3-methylbut-2-enoyl-CoA <=> 3-hydroxyisovaleryl-CoA  (intracellular)
   Genes: PSEEN_RS07165 or PSEEN_RS10165 or paaF or PSEEN_RS16395 or fadB
   KEGG R04137

32. 3-methylbutanoyl-CoA:(acceptor) 2,3-oxidoreductase, EC 1.3.8.4, 1.3.8.7, 1.3.99.10, 1.3.99.3
   H(+) + isovaleryl-CoA + FAD <=> H(+) + FADH2 + 3-methylbut-2-enoyl-CoA  (intracellular)
   Genes: PSEEN_RS15650 or PSEEN_RS15450
   KEGG R04095

33. Methylmalonyl-CoA epimerase, EC 5.1.99.1
   (R)-methylmalonyl-CoA(5-) <=> (S)-methylmalonyl-CoA(5-)  (intracellular)
   Genes: PSEEN_RS11905
   KEGG R02765

34. (S)-3-Hydroxyisobutyryl-CoA hydro-lyase, EC 4.2.1.17
   H2O + methacrylyl-CoA <=> (S)-3-hydroxyisobutyryl-CoA  (intracellular)
   Genes: PSEEN_RS07165 or PSEEN_RS10165 or paaF or PSEEN_RS16395 or fadB
   KEGG R04224

35. 2-methylpropanoyl-CoA:(acceptor) 2,3-oxidoreductase, EC 1.3.8.1, 1.3.8.7, 1.3.99.-, 1.3.99.12
   AH2 + methacrylyl-CoA <=> isobutyryl-CoA + an oxidized electron acceptor  (intracellular)
   Genes: PSEEN_RS15450 or PSEEN_RS23125
   KEGG R02661

36. (S)-2-methylbutanoyl-CoA:acceptor 2,3-oxidoreductase, EC 1.3.8.1, 1.3.8.7, 1.3.99.12, 1.3.99.2, 1.3.99.3
   AH2 + 2-methylbut-2-enoyl-CoA <=> 2-methylbutanoyl-CoA + an oxidized electron acceptor  (intracellular)
   Genes: PSEEN_RS15450 or PSEEN_RS23125
   KEGG R03172

Genes: lpdA, odhB, PSEEN_RS16825, PSEEN_RS17780, PSEEN_RS17785, PSEEN_RS17790, mdeB, aceE, aceF, PSEEN_RS03100, PSEEN_RS11810, pcaF, PSEEN_RS14775, PSEEN_RS16405, PSEEN_RS21450, PSEEN_RS13815, MetaCyc_GJB8_2830_MONOMER, PSEEN_RS11460, PSEEN_RS11465, PSEEN_RS21310, PSEEN_RS15660, MetaCyc_GJB8_3211_MONOMER, PSEEN_RS15655, PSEEN_RS15665, PSEEN_RS07165, PSEEN_RS10165, paaF, PSEEN_RS16395, fadB, PSEEN_RS15650, PSEEN_RS15450, PSEEN_RS09725, MetaCyc_GJB8_4377_MONOMER, PSEEN_RS07345, MetaCyc_GJB8_1982_MONOMER, fadA, mmsB, PSEEN_RS06020, MetaCyc_GJB8_652_MONOMER, MetaCyc_GJB8_1215_MONOMER, PSEEN_RS11905, exaC, PSEEN_RS12005, PSEEN_RS13685, amaB, PSEEN_RS03180, PSEEN_RS03245, PSEEN_RS23125, aptA, MetaCyc_GJB8_172_MONOMER

Subsystem: Valine, leucine and isoleucine degradation